One subsystem of iCN718 strain model 470.3352, a genome-scale metabolic model of Acinetobacter baumannii strain 470.3352: 7 reactions and 9 genes.

reaction | equation | compartment | EC | gene rule | PMID
Alanyl-tRNA synthetase | L-Alanine + ATP C10H12N5O13P3 + TRNA(Ala) <-> L-Alanyl-tRNA(Ala) + AMP C10H12N5O7P + Diphosphate | cytosol | 6.1.1.7 | ABAYE2595 | -
Aspartyl-tRNA(Asn) amidotransferase | L-Aspartyl-tRNA(Asn) + ATP C10H12N5O13P3 + L-Glutamine + H2O <-> ADP C10H12N5O10P2 + L-Asparaginyl-tRNA(Asn) + L-Glutamate + H+ + Phosphate | cytosol | 6.3.5.6 | gatB [ABAYE0697] and ABAYE0698 and ABAYE0699 | -
Aspartate transaminase | 2-Oxoglutarate + L-Aspartate <-> L-Glutamate + Oxaloacetate | cytosol | 2.6.1.1 | ABAYE0951 | -
Nalpha-(beta-alanyl)-L-histidine hydrolase IR | L-Carnosine + H2O -> Beta-Alanine + L-Histidine | cytosol | - | ABAYE1209 | -
Aspartyl-tRNA synthetase | L-Aspartate + ATP C10H12N5O13P3 + TRNA(Asp) -> AMP C10H12N5O7P + L-Aspartyl-tRNA(Asp) + Diphosphate | cytosol | 6.1.1.12, 6.1.1.23 | ABAYE0588 | -
Asparagine synthase (glutamine-hydrolysing) | L-Aspartate + ATP C10H12N5O13P3 + L-Glutamine + H2O -> AMP C10H12N5O7P + L-Asparagine + L-Glutamate + H+ + Diphosphate | cytosol | 6.3.5.4 | - | -
L-asparaginase | L-Asparagine + H2O -> L-Aspartate + Ammonium | cytosol | 3.5.1.1, 3.5.1.38, 3.5.5.4 | ABAYE3351 or ABAYE2188 | -

Genes: ABAYE0951, ABAYE0588, ABAYE2595, ABAYE3351, ABAYE2188, gatB, ABAYE0698, ABAYE0699, ABAYE1209

Subsystem: Alanine and aspartate metabolism